Nicotinate and nicotinamide metabolism in Porphyromonas catoniae F0037
Subsystem of 1127696.149 (emmamglass/ProbioticsAndWomensHealth), a genome-scale metabolic model of Porphyromonas catoniae F0037. It holds 14 reactions and 10 genes.
The model file names no subsystems; reactions are grouped by the subsystem or pathway that their identifiers have in BiGG, VMH, KEGG or MetaCyc, so a group may be only a fragment of its pathway.
Identifiers like pbt:ING2E5B_0323 are KEGG genes, often of other species, which seem to stand in for this genome's matching genes.

- H2O + NAD → AMP + 2 H+ + Nicotinamide ribonucleotide in the cytosol. NAD diphosphatase (EC 3.6.1.22, 3.6.1.9), encoded by pbt:ING2E5B_0323.
- Nicotinamide ribonucleotide + H2O ⇌ Nicotinate ribonucleotide + NH3 in the cytosol. Nicotinamide-D-ribonucleotide amidohydrolase (EC 3.5.1.42), encoded by bhl:Bache_2272.
- H2O + Nicotinate ribonucleotide → Nicotinate D-ribonucleoside + Phosphate in the cytosol. Nicotinate D-ribonucleotide phosphohydrolase (EC 3.1.3.5), encoded by pgi:PG_2163.
- Nicotinate D-ribonucleoside + Phosphate ⇌ H+ + Niacin + Ribose 1-phosphate in the cytosol. Nicotinate D-ribonucleoside:orthophosphate ribosyltransferase (EC 2.4.2.1), encoded by pgi:PG_0558.
- PPi + Nicotinate ribonucleotide ⇌ Niacin + PRPP in the cytosol. Nicotinate Phosphoribosyltransferase (EC 2.4.2.11), encoded by pcre:NCTC12858_00262.
- H2O + Nicotinamide ⇌ NH3 + Niacin in the cytosol. Nicotinamidase (EC 3.5.1.19, 3.5.1.4), encoded by pgi:PG_0678.
- Phosphate + N-Ribosylnicotinamide ⇌ Nicotinamide + H+ + Ribose 1-phosphate in the cytosol. N-Ribosylnicotinamide:orthophosphate ribosyltransferase (EC 2.4.2.1), encoded by pgi:PG_0558.
- Deamido-NAD + H2O ⇌ AMP + 2 H+ + Nicotinate ribonucleotide in the cytosol. Deamino-NAD+ nucleotidohydrolase (EC 3.6.1.22, 3.6.1.9), encoded by pbt:ING2E5B_0323.
- ATP + Nicotinate ribonucleotide → PPi + Deamido-NAD in the cytosol. Atp:Nicotinamide-Nucleotide Adenylyltransferase, Nucleus (EC 2.7.7.1, 2.7.7.18), encoded by pgt:PGTDC60_0340.
- H2O + ATP + L-Glutamine + Deamido-NAD → NAD + PPi + AMP + L-Glutamate + 2 H+ in the cytosol. Nad(+) Synthase (Glutamine-Hydrolysing) (EC 6.3.5.1), encoded by pcre:NCTC12858_00969.
- H2O + Nicotinamide ribonucleotide ⇌ N-Ribosylnicotinamide + Phosphate in the cytosol. Nicotinamide ribonucleotide phosphohydrolase (EC 3.1.3.5), encoded by pgi:PG_2163.
- ATP + Nicotinamide ribonucleotide ⇌ NAD + PPi in the cytosol. Atp:Nicotinamide-Nucleotide Adenylyltransferase, Nucleus (EC 2.7.7.1, 2.7.7.18), encoded by pgt:PGTDC60_0340.
- ATP + NAD ⇌ NADP + ADP + H+ in the cytosol. Rxnbwi-19.X (EC 2.7.1.23), encoded by pgn:PGN_0670.
- Iminoaspartate + Glycerone-phosphate → Quinolinate + 2 H2O + Phosphate + H+ in the cytosol. Quinolinate Synthase (EC 2.5.1.72), encoded by saga:M5M_19155.

Genes: bhl:Bache_2272, pgi:PG_2163, pcre:NCTC12858_00262, pbt:ING2E5B_0323, pgn:PGN_0670, pcre:NCTC12858_00969, saga:M5M_19155, pgi:PG_0558, pgt:PGTDC60_0340, pgi:PG_0678